A KEGG organism pathway
Organism: Stenotrophomonas sp. ASS1 (Prokaryotes > Bacteria > other Gammaproteobacteria > Stenotrophomonas)
The steps and any description are KEGG's general ones. This genome's genes are matched to them by orthology.

Reactions
* di-trans,poly-cis-Undecaprenyl diphosphate => di-trans,poly-cis-Undecaprenyl phosphate. di-trans,poly-cis-Undecaprenyl diphosphate + H2O <=> di-trans,poly-cis-Undecaprenyl phosphate + Orthophosphate (R05627, EC 3.6.1.27). Catalysed by undecaprenyl-diphosphatase: MG068_00495; undecaprenyl-diphosphatase: MG068_04085.

This pathway is Teichoic acid biosynthesis - Stenotrophomonas sp. ASS1.
KEGG pathway stes00552
Class: Metabolism > Glycan biosynthesis and metabolism
